Citric acid cycle in Helicobacter pylori NQ4191
Subsystem of AGORA2 Helicobacter pylori NQ4191, a genome-scale metabolic model of Helicobacter pylori NQ4191, version 2.01. It holds 15 reactions and 16 genes.
Reactions are grouped by the subsystem they have in other AGORA2 strains.

1. aconitase (half-reaction A, Citrate hydro-lyase), EC 4.2.1.3
   Citrate <-> cis-Aconitate + H2O  (cytoplasm)
   Genes: HPNQ4191_RS02300
   MetaNetX MNXR443

2. aconitase (half-reaction B, Isocitrate hydro-lyase), EC 4.2.1.3
   cis-Aconitate + H2O <-> Isocitrate  (cytoplasm)
   Genes: HPNQ4191_RS02300
   MetaNetX MNXR30609

3. Isocitrate Dehydrogenase (NADP), EC 1.1.1.42
   Isocitrate + NADP+ -> 2-Oxoglutarate + CO2 + NADPH  (cytoplasm)
   Genes: 981221.3.1464_7.peg

4. 2-oxoglutarate synthase (rev), EC 1.2.7.3
   CO2 + Reduced ferredoxin + Succinyl-CoA <-> 2-Oxoglutarate + CoA + Oxidized ferredoxin + H+  (cytoplasm)
   Genes: 981221.3.150_14.peg or 981221.3.151_15.peg or 981221.3.152_17.peg
   MetaNetX MNXR84838

5. Oxaloacetate synthase, reversible, EC 2.3.3.1, 2.3.3.3, 4.1.3.7
   Citrate + CoA + H+ <-> Acetyl-CoA + H2O + Oxaloacetate  (cytoplasm)
   Genes: 981221.3.1465.peg
   MetaNetX MNXR1298

6. (S)-Malate:FAD oxidoreductase, EC 1.1.5.4
   FAD + L-malate <-> FADH2 + Oxaloacetate  (cytoplasm)
   Genes: HPNQ4191_RS07280 or WP_000061431.1
   MetaNetX MNXR82305

7. ITP oxaloacetate carboxy lyase adding ITP phosphoenolpyruvate forming, irreversible
   ITP(3-) + Oxaloacetate -> CO2 + IDP(3-) + Phosphoenolpyruvate  (cytoplasm)
   Genes: HPNQ4191_RS05765

8. succinate dehyrdogenase, EC 1.3.99.1
   FADH2 + Ubiquinone-8 <-> FAD + Ubiquinol-8  (cytoplasm)
   Genes: HPNQ4191_RS05120 and HPNQ4191_RS05115
   MetaNetX MNXR84240

9. fumarate reductase, EC 1.3.99.1
   Fumarate + Menaquinol 8 -> Menaquinone 8 + Succinate  (cytoplasm)
   Genes: 981221.3.983_25.peg or 981221.3.984_22.peg
   MetaNetX MNXR26704

10. Malate dehydrogenase (menaquinone 8 as acceptor), EC 1.1.5.4
   L-malate + Menaquinone 8 -> Menaquinol 8 + Oxaloacetate  (cytoplasm)
   Genes: 981221.3.1401_40.peg
   MetaNetX MNXR26688

11. succinate dehydrogenase, EC 1.3.5.2
   FAD + Succinate <-> FADH2 + Fumarate  (cytoplasm)
   Genes: (unknown gene and HPNQ4191_RS05120 and HPNQ4191_RS05115) or WP_000706017.1
   MetaNetX MNXR82874

12. fumarate reductase, EC 1.3.99.1
   2-Demethylmenaquinol 8 + Fumarate -> 2-Demethylmenaquinone 8 + Succinate  (cytoplasm)
   Genes: 981221.3.983_25.peg or 981221.3.984_22.peg
   MetaNetX MNXR69006

13. fumarate reductase, EC 1.3.99.1
   Fumarate + Ubiquinol-8 -> Ubiquinone-8 + Succinate  (cytoplasm)

14. Fumarase, EC 4.2.1.2
   Fumarate + H2O <-> L-malate  (cytoplasm)
   Genes: 981221.3.930_36.peg
   Rhea 12463; KEGG R01082; MetaNetX MNXR99705

15. Malate dehydrogenase (ubiquinone 8 as acceptor), EC 1.1.5.4
   L-malate + Ubiquinone-8 -> Oxaloacetate + Ubiquinol-8  (cytoplasm)
   Genes: 981221.3.1401_40.peg
   MetaNetX MNXR69427

Genes: HPNQ4191_RS02300, 981221.3.983_25.peg, 981221.3.984_22.peg, 981221.3.930_36.peg, 981221.3.1464_7.peg, HPNQ4191_RS07280, WP_000061431.1, 981221.3.1401_40.peg, HPNQ4191_RS05765, 981221.3.1465.peg, 981221.3.150_14.peg, 981221.3.151_15.peg, 981221.3.152_17.peg, HPNQ4191_RS05120, HPNQ4191_RS05115, WP_000706017.1